Organism: Saccharomyces cerevisiae
Category: Metabolite Pathway / Metabolic

Description:
The biosynthesis of cardiolipin (CL) begins in the endoplasmic reticulum. Glycerone phosphate interacts with an NADPH resulting in the release of NADP and glycerol 3-phosphate. Glycerol 3-phosphate reacts with glycerol-3-phosphate O-acyltransferase resulting in the release of 1-acyl-sn-glycerol 3-phosphate (lysophosphatidic acid or LysoPA). The resulting compound reacts with an acyl-CoA via lysophosphatidate acyltransferase, resulting in the release of a phosphatidic acid (PA or 1,2-diacyl-sn-glycerol 3-phosphate). Phosphatidic acid is transported to the mitochondrial outer membrane. Once in, it gets transported into the mitochondrial inner membrane. The phosphatidic acid reacts with cytidine triphosphate through a phosphatidate cytidyltransferase resulting in the release of a CDP-diacylglycerol (CDP-DG). The resulting compound reacts with a glycerol 3-phosphate through a CDP-diacylglycerol-glycerol-3-phosphate 3-phosphatidyltransferase resulting in the release of cytidine monophosphate and phosphatidylglycerophosphate (PGP). PGP reacts with phosphatidylglycerophosphatase GEP4 resulting in the release of phosphatidylglycerol (PG). PG reacts with a CDP-DG through a cardiolipin synthase resulting in the release of CL and cytidine monophosphate. Cardiolipin remodelling begins with the removal of an acyl chain to form 1-monolysocardiolipin (1-MLCL) via the lipase Cld1p. This is followed by the enzyme Taz1p transferring an acyl chain from a phospholipid (e.g. phosphatidylcholine) to reform cardiolipin.

Steps:
1. Hydrogen Ion + Glycerone phosphate + NADPH => NADP + Glycerol 3-phosphate
2. (2E)-Hexadecenoyl-CoA + Glycerol 3-phosphate => Coenzyme A + 1-palmitoylglycerol 3-phosphate; catalysed by Glycerol-3-phosphate O-acyltransferase (GPT2, SCT1)
3. Palmityl-CoA + 1-palmitoylglycerol 3-phosphate => Coenzyme A + PA(12:0/18:0); catalysed by oleoyl-CoA: lysophosphatidate acyltransferase (LOA1, ALE1, TGL4, SLC1, TGL5)
4. Transport: PA(12:0/18:0) [Endoplasmic Reticulum] => PA(12:0/18:0) [Mitochondrial Outer Membrane]; transporter: ERMES COMPLEX (MMM1, MDM12, MDM10, MDM34)
5. Transport: PA(12:0/18:0) [Mitochondrial Outer Membrane] => PA(12:0/18:0) [Inner Membrane]; transporter: Ups1/Mdm35p heterodimer (UPS1, MDM35)
6. PA(12:0/18:0) + Cytidine triphosphate + Hydrogen Ion => CDP-DG(12:0/18:0) + Pyrophosphate; catalysed by Phosphatidate cytidylyltransferase (CDS1, TAM41); EC 2.7.7.41
7. CDP-DG(12:0/18:0) + Glycerol 3-phosphate => Cytidine monophosphate + Hydrogen Ion + PGP(12:0/18:0); catalysed by CDP-diacylglycerol--glycerol-3-phosphate 3-phosphatidyltransferase (PGS1); EC 2.7.8.5
8. Water + PGP(12:0/18:0) => PG(12:0/18:0) + Phosphate; catalysed by Phosphatidylglycerophosphatase GEP4, mitochondrial (GEP4); EC 3.1.3.27
9. PG(12:0/18:0) + CDP-DG(18:0/22:0) => Cytidine monophosphate + CL(12:0/18:0/18:0/22:0) + Hydrogen Ion; catalysed by Cardiolipin synthase (CMP-forming) (CRD1); EC 2.7.8.41
10. CL(12:0/18:0/18:0/22:0) => CL(12:0/18:0/18:0/22:0) (the change is not specified)
11. CL(12:0/18:0/18:0/22:0) => 1-MLCL(0:0/12:0/18:0/18:0); catalysed by lipase Cldp1 (CENPK1137D_3078)
12. 1-MLCL(0:0/12:0/18:0/18:0) => 2-MLCL(12:0/18:0/18:0/0:0)
13. 2-MLCL(12:0/18:0/18:0/0:0) => 2-MLCL(12:0/18:0/18:0/0:0) (the change is not specified)
14. 2-MLCL(12:0/18:0/18:0/0:0) => CL(12:0/18:0/18:0/22:0); catalysed by transacylase Taz1p (CENPK1137D_1833)

Proteins:
Glycerol-3-phosphate O-acyltransferase 2 (GPT2, P36148); Glycerol-3-phosphate O-acyltransferase 1 (SCT1, P32784); acyl-CoA:lyso-phospholipid acyltransferase (ALE1, Q08548); Probable 1-acyl-sn-glycerol-3-phosphate acyltransferase (SLC1, P33333); Lipase 4 (TGL4, P36165); Lysophosphatidic acid:oleoyl-CoA acyltransferase 1 (LOA1, Q06508); Lipase 5 (TGL5, Q12043); CDP-diacylglycerol--glycerol-3-phosphate 3-phosphatidyltransferase (PGS1, P25578); Phosphatidate cytidylyltransferase, mitochondrial (TAM41, P53230); Phosphatidylglycerophosphatase GEP4, mitochondrial (GEP4, P38812); Protein UPS1, mitochondrial (UPS1, Q05776); Mitochondrial distribution and morphology protein 34 (MDM34, P53083); Phosphatidate cytidylyltransferase (CDS1, P38221); Mitochondrial distribution and morphology protein 35 (MDM35, O60200); Maintenance of mitochondrial morphology protein 1 (MMM1, P41800); Mitochondrial distribution and morphology protein 10 (MDM10, P18409); Mitochondrial distribution and morphology protein 12 (MDM12, Q92328); Cardiolipin synthase (CMP-forming) (CRD1, Q07560); lipase Cldp1 (CENPK1137D_3078, N1P9W4); transacylase Taz1p (CENPK1137D_1833, N1NWI7)

Metabolites:
(2E)-Hexadecenoyl-CoA; 1-MLCL(0:0/12:0/18:0/18:0); 1-palmitoylglycerol 3-phosphate; 2-MLCL(12:0/18:0/18:0/0:0); CDP-DG(12:0/18:0); CDP-DG(18:0/22:0); CL(12:0/18:0/18:0/22:0); Coenzyme A; Cytidine monophosphate; Cytidine triphosphate; Glycerol 3-phosphate; Glycerone phosphate; Hydrogen Ion; NADP; NADPH; PA(12:0/18:0); PG(12:0/18:0); PGP(12:0/18:0); Palmityl-CoA; Phosphate; Pyrophosphate; Water

References:
PMID 8196651, PMID 7961476, PMID 15210723, PMID 7476212, PMID 8789261, PMID 9169874, PMID 11544256, PMID 8196765, PMID 24374639, PMID 7608137, PMID 1332308, PMID 8972579, PMID 8203164

Pathway: Cardiolipin Biosynthesis CL(12:0/18:0/18:0/22:0) (SMP0007053, PW007911)